A KEGG organism pathway
Organism: Lactococcus lactis subsp. cremoris MG1363 (Prokaryotes > Bacteria > Bacilli > Lactococcus)
Projected from a reference pathway through KEGG orthologs, so not all of it need apply to this organism.

Reactions:
* Acetyl-CoA <=> Acetoacetyl-CoA. 2 Acetyl-CoA <=> CoA + Acetoacetyl-CoA (R00238, EC 2.3.1.9). Catalysed by acetyl-CoA C-acetyltransferase: thiL (llmg_0930).
* Acetoacetyl-CoA + Acetyl-CoA => (S)-3-Hydroxy-3-methylglutaryl-CoA. (S)-3-Hydroxy-3-methylglutaryl-CoA + CoA <=> Acetyl-CoA + H2O + Acetoacetyl-CoA (R01978, EC 2.3.3.10). Catalysed by hydroxymethylglutaryl-CoA synthase: hmcM (llmg_0929).
* L-Glutamate => 4-Aminobutanoate. L-Glutamate <=> 4-Aminobutanoate + CO2 (R00261, EC 4.1.1.15). Catalysed by glutamate decarboxylase: gadB (llmg_1179).
* Pyruvate => Acetyl-CoA. Acetyl-CoA + Formate <=> CoA + Pyruvate (R00212, EC 2.3.1.54). Catalysed by formate C-acetyltransferase: pfl (llmg_0629).
* Pyruvate => (S)-2-Acetolactate. (S)-2-Acetolactate + CO2 <=> 2 Pyruvate (R00226, EC 2.2.1.6). Catalysed by acetolactate synthase I/II/III large subunit: ilvB (llmg_1279), als (llmg_1309); acetolactate synthase I/III small subunit: ilvN (llmg_1278).
* (S)-2-Acetolactate => (R)-Acetoin. (S)-2-Acetolactate <=> (R)-Acetoin + CO2 (R02948, EC 4.1.1.5). Catalysed by acetolactate decarboxylase: aldB (llmg_1275), aldC (llmg_1464).
* (R)-Acetoin <=> (R,R)-Butane-2,3-diol. (R,R)-Butane-2,3-diol + NAD+ <=> (R)-Acetoin + NADH + H+ (R02946, EC 1.1.1.4). Catalysed by (R,R)-butanediol dehydrogenase / meso-butanediol dehydrogenase / diacetyl reductase: butB (llmg_1642); meso-butanediol dehydrogenase / (S,S)-butanediol dehydrogenase / diacetyl reductase: dar (llmg_0339), butA (llmg_1641).
* Diacetyl => (R)-Acetoin. (R)-Acetoin + NAD+ <=> Diacetyl + NADH + H+ (R02855, EC 1.1.1.303). Catalysed by (R,R)-butanediol dehydrogenase / meso-butanediol dehydrogenase / diacetyl reductase: butB; meso-butanediol dehydrogenase / (S,S)-butanediol dehydrogenase / diacetyl reductase: dar, butA.
* Diacetyl => (S)-Acetoin. Diacetyl + NADH + H+ <=> (S)-Acetoin + NAD+ (R09078, EC 1.1.1.304). Catalysed by meso-butanediol dehydrogenase / (S,S)-butanediol dehydrogenase / diacetyl reductase: dar, butA.
* (S)-Acetoin <=> (S,S)-Butane-2,3-diol. (S,S)-Butane-2,3-diol + NAD+ <=> (S)-Acetoin + NADH + H+ (R03707, EC 1.1.1.76). Catalysed by meso-butanediol dehydrogenase / (S,S)-butanediol dehydrogenase / diacetyl reductase: dar, butA.
* Pyruvate => Acetyl-CoA. 2 Reduced ferredoxin + Acetyl-CoA + CO2 + 2 H+ <=> 2 Oxidized ferredoxin + Pyruvate + CoA (R01196, EC 1.2.7.1). Catalysed by pyruvate-ferredoxin/flavodoxin oxidoreductase: nifJ (llmg_0447).
* Butanal => Butanoyl-CoA. Butanal + CoA + NAD+ <=> Butanoyl-CoA + NADH + H+ (R01172, EC 1.2.1.10). Catalysed by acetaldehyde dehydrogenase / alcohol dehydrogenase: adhE (llmg_2432).
* meso-2,3-Butanediol <=> (S)-Acetoin. meso-2,3-Butanediol + NAD+ <=> (S)-Acetoin + NADH + H+ (R10504, EC 1.1.1.-). Catalysed by (R,R)-butanediol dehydrogenase / meso-butanediol dehydrogenase / diacetyl reductase: butB.
* meso-2,3-Butanediol <=> (R)-Acetoin. meso-2,3-Butanediol + NAD+ <=> (R)-Acetoin + NADH + H+ (R10505, EC 1.1.1.-). Catalysed by meso-butanediol dehydrogenase / (S,S)-butanediol dehydrogenase / diacetyl reductase: dar, butA.

The pathway described above: Butanoate metabolism - Lactococcus lactis subsp. cremoris MG1363
KEGG pathway llm00650
Class: Metabolism > Carbohydrate metabolism
